A KEGG organism pathway
Organism: Thermus thermophilus SG0.5JP17-16 (Prokaryotes > Bacteria > Deinococcota > Thermus)
Genes are placed on KEGG's reference pathway by orthology. The organism may not use every step.

[Reaction sequence 1 (genes listed for only part of it)]
1. Geranylgeranyl diphosphate => Prephytoene diphosphate. 2 Geranylgeranyl diphosphate <=> Diphosphate + Prephytoene diphosphate (R02065, EC 2.5.1.32). Catalysed by 15-cis-phytoene synthase: Ththe16_2277.
2. Prephytoene diphosphate => 15-cis-Phytoene. Prephytoene diphosphate <=> Diphosphate + 15-cis-Phytoene (R04218, EC 2.5.1.32). Catalysed by 15-cis-phytoene synthase: Ththe16_2277.
3. 15-cis-Phytoene => 15,9'-dicis-Phytofluene. Reaction R09653. No gene is listed for this step.
4. 15,9'-dicis-Phytofluene => 9,15,9'-tricis-zeta-Carotene. Reaction R09654. No gene is listed for this step.
5. 9,15,9'-tricis-zeta-Carotene => 9,9'-dicis-zeta-Carotene. Reaction R09655. No gene is listed for this step.
6. 9,9'-dicis-zeta-Carotene => 7,9,9'-tricis-Neurosporene. Reaction R09656. No gene is listed for this step.
7. 7,9,9'-tricis-Neurosporene => 7,9,7',9'-tetracis-Lycopene. Reaction R09658. No gene is listed for this step.
8. 7,9,7',9'-tetracis-Lycopene => Lycopene. Reaction R07512. No gene is listed for this step.
9. From the product of step 2: 15-cis-Phytoene => all-trans-Phytofluene. 15-cis-Phytoene + Acceptor <=> all-trans-Phytofluene + Reduced acceptor (R09692, EC 1.3.99.28, 1.3.99.29, 1.3.99.31). Catalysed by phytoene desaturase: Ththe16_2267.
10. all-trans-Phytofluene => all-trans-zeta-Carotene. all-trans-Phytofluene + Acceptor <=> all-trans-zeta-Carotene + Reduced acceptor (R04787, EC 1.3.99.28, 1.3.99.29, 1.3.99.31). Catalysed by phytoene desaturase: Ththe16_2267.
11. all-trans-zeta-Carotene => all-trans-Neurosporene. all-trans-zeta-Carotene + Reduced acceptor + Oxygen <=> all-trans-Neurosporene + 2 H2O + Acceptor (R04798, EC 1.3.99.26, 1.3.99.28, 1.3.99.31). Catalysed by phytoene desaturase: Ththe16_2267.
12. all-trans-Neurosporene => Lycopene. all-trans-Neurosporene + Reduced acceptor + Oxygen <=> Lycopene + Acceptor + 2 H2O (R04800, EC 1.3.99.26, 1.3.99.31). Catalysed by phytoene desaturase: Ththe16_2267.

[Reaction sequence 2]
1. Lycopene <=> gamma-Carotene (R05341, EC 5.5.1.19). Catalysed by lycopene beta-cyclase: Ththe16_2272.
2. gamma-Carotene <=> beta-Carotene (R03824, EC 5.5.1.19). Catalysed by lycopene beta-cyclase: Ththe16_2272.
3. beta-Carotene => beta-Cryptoxanthin. beta-Carotene + 2 Reduced ferredoxin + H+ + Oxygen <=> beta-Cryptoxanthin + 2 Oxidized ferredoxin + H2O (R07558, EC 1.14.15.24). Catalysed by beta-carotene 3-hydroxylase: Ththe16_2273.
4. beta-Cryptoxanthin => Zeaxanthin. beta-Cryptoxanthin + 2 Reduced ferredoxin + H+ + Oxygen <=> Zeaxanthin + 2 Oxidized ferredoxin + H2O (R07559, EC 1.14.15.24). Catalysed by beta-carotene 3-hydroxylase: Ththe16_2273.

[Further reactions]
Prephytoene diphosphate => 15-cis-Phytoene. Prephytoene diphosphate <=> all-trans-Phytoene + Diphosphate (R07270, EC 2.5.1.32). Catalysed by 15-cis-phytoene synthase: Ththe16_2277.

The pathway described above: Carotenoid biosynthesis - Thermus thermophilus SG0.5JP17-16
KEGG pathway tts00906
Class: Metabolism > Metabolism of terpenoids and polyketides

[Modules complete in this genome]
Lycopene biosynthesis, geranylgeranyl-PP => lycopene (M00097)
Zeaxanthin biosynthesis, lycopene => beta-carotene => zeaxanthin (M01045)
